One subsystem of Psychrobacter_sp__S40_bc35__testmultiplegenomes_RAST_fbamodel_SEED_model (TheMEMOLab/SalmonMicrobialGenomeAtlas_SMGA), a genome-scale metabolic model of Psychrobacter sp.: 11 reactions and 10 genes.
The model file names no subsystems; reactions are grouped by the subsystem or pathway that their identifiers have in BiGG, VMH, KEGG or MetaCyc, so a group may be only a fragment of its pathway.

reaction | equation | compartment | EC | gene rule | PMID
2 3 Dihydroxy 3 methylpentanoate NADP plus oxidoreductase isomerizing | NADP + 2,3-Dihydroxy-3-methylvalerate <-> NADPH + H+ + (R)-3-Hydroxy-3-methyl-2-oxopentanoate | cytosol_0 | 1.1.1.86 | Psychrobacter_sp._S40_bc35__testmultiplegenomes.RAST.CDS.1733 | -
L-Valine:pyruvate aminotransferase | Pyruvate + L-Valine <-> L-Alanine + 3-Methyl-2-oxobutanoate | cytosol_0 | 2.6.1.66 | Psychrobacter_sp._S40_bc35__testmultiplegenomes.RAST.CDS.932 | -
acetyl CoA 3 methyl 2 oxobutanoate C acetyltransferase thioester hydrolysing carboxymethyl forming | H2O + Acetyl-CoA + 3-Methyl-2-oxobutanoate -> CoA + H+ + 2-Isopropylmalate | cytosol_0 | 2.3.3.13, 4.1.3.12 | Psychrobacter_sp._S40_bc35__testmultiplegenomes.RAST.CDS.2730 | -
2-Isopropylmalate hydro-lyase | 2-Isopropylmalate <-> H2O + 2-Isopropylmaleate | cytosol_0 | 4.2.1.33 | Psychrobacter_sp._S40_bc35__testmultiplegenomes.RAST.CDS.2946 or (Psychrobacter_sp._S40_bc35__testmultiplegenomes.RAST.CDS.2946 and Psychrobacter_sp._S40_bc35__testmultiplegenomes.RAST.CDS.2947) or Psychrobacter_sp._S40_bc35__testmultiplegenomes.RAST.CDS.2947 | -
3-Isopropylmalate hydro-lyase | 3-Isopropylmalate <-> H2O + 2-Isopropylmaleate | cytosol_0 | 4.2.1.33 | Psychrobacter_sp._S40_bc35__testmultiplegenomes.RAST.CDS.2946 or (Psychrobacter_sp._S40_bc35__testmultiplegenomes.RAST.CDS.2947 and Psychrobacter_sp._S40_bc35__testmultiplegenomes.RAST.CDS.2946) or Psychrobacter_sp._S40_bc35__testmultiplegenomes.RAST.CDS.2947 | -
3-Isopropylmalate:NAD+ oxidoreductase | NAD + 3-Isopropylmalate <-> NADH + H+ + 2-isopropyl-3-oxosuccinate | cytosol_0 | 1.1.1.85 | Psychrobacter_sp._S40_bc35__testmultiplegenomes.RAST.CDS.2944 | -
2-Oxo-4-methyl-3-carboxypentanoate decarboxylation | H+ + 2-isopropyl-3-oxosuccinate -> CO2 + 4MOP | cytosol_0 | - | unknown gene | -
2 3 Dihydroxy 3 methylpentanoate hydro lyase | 2,3-Dihydroxy-3-methylvalerate -> H2O + 3MOP | cytosol_0 | 4.2.1.9 | Psychrobacter_sp._S40_bc35__testmultiplegenomes.RAST.CDS.2849 or Psychrobacter_sp._S40_bc35__testmultiplegenomes.RAST.CDS.941 | -
2R 3S 3 methylmalate NAD plus oxidoreductase | NADH + CO2 + 2-Oxobutyrate <-> NAD + D-erythro-3-Methylmalate | cytosol_0 | 1.1.1.85 | Psychrobacter_sp._S40_bc35__testmultiplegenomes.RAST.CDS.2944 | -
2 3 Dihydroxy 3 methylbutanoate NADP plus oxidoreductase isomerizing | NADP + 2,3-Dihydroxy-isovalerate <-> NADPH + H+ + 2-Oxo-3-hydroxyisovalerate | cytosol_0 | 1.1.1.86 | Psychrobacter_sp._S40_bc35__testmultiplegenomes.RAST.CDS.1733 | -
pyruvate 2 oxobutanoate acetaldehydetransferase decarboxylating | Pyruvate + H+ + 2-Oxobutyrate -> CO2 + 2-Aceto-2-hydroxybutanoate | cytosol_0 | 2.2.1.6 | Psychrobacter_sp._S40_bc35__testmultiplegenomes.RAST.CDS.1731 or Psychrobacter_sp._S40_bc35__testmultiplegenomes.RAST.CDS.1732 | -

Genes: Psychrobacter_sp._S40_bc35__testmultiplegenomes.RAST.CDS.2730, Psychrobacter_sp._S40_bc35__testmultiplegenomes.RAST.CDS.1733, Psychrobacter_sp._S40_bc35__testmultiplegenomes.RAST.CDS.932, Psychrobacter_sp._S40_bc35__testmultiplegenomes.RAST.CDS.2946, Psychrobacter_sp._S40_bc35__testmultiplegenomes.RAST.CDS.2947, Psychrobacter_sp._S40_bc35__testmultiplegenomes.RAST.CDS.2944, Psychrobacter_sp._S40_bc35__testmultiplegenomes.RAST.CDS.2849, Psychrobacter_sp._S40_bc35__testmultiplegenomes.RAST.CDS.941, Psychrobacter_sp._S40_bc35__testmultiplegenomes.RAST.CDS.1731, Psychrobacter_sp._S40_bc35__testmultiplegenomes.RAST.CDS.1732

Subsystem: Valine, leucine and isoleucine biosynthesis